# Cardiolipin Biosynthesis CL(13:0/a-17:0/i-19:0/22:0) (PW273081)

Organism: Mus musculus
Category: Metabolic
Propagated by homology from PW198588

## Description
Cardiolipin (CL) is an important component of the inner mitochondrial membrane where it constitutes about 20% of the total lipid composition. It is essential for the optimal function of numerous enzymes that are involved in mitochondrial energy metabolism (Wikipedia). Cardiolipin biosynthesis occurs mainly in the mitochondria, but there also exists an alternative synthesis route for CDP-diacylglycerol that takes place in the endoplasmic reticulum. This second route may supplement this pathway. All membrane-localized enzymes are coloured dark green in the image. First, dihydroxyacetone phosphate (or glycerone phosphate) from glycolysis is used by the cytosolic enzyme glycerol-3-phosphate dehydrogenase [NAD(+)] to synthesize sn-glycerol 3-phosphate. Second, the mitochondrial outer membrane enzyme glycerol-3-phosphate acyltransferase esterifies an acyl-group to the sn-1 position of sn-glycerol 3-phosphate to form 1-acyl-sn-glycerol 3-phosphate (lysophosphatidic acid or LPA). Third, the enzyme 1-acyl-sn-glycerol-3-phosphate acyltransferase converts LPA into phosphatidic acid (PA or 1,2-diacyl-sn-glycerol 3-phosphate) by esterifying an acyl-group to the sn-2 position of the glycerol backbone. PA is then transferred to the inner mitochondrial membrane to continue cardiolipin synthesis. Fourth, magnesium-dependent phosphatidate cytidylyltransferase catalyzes the conversion of PA into CDP-diacylglycerol. Fifth, CDP-diacylglycerol--glycerol-3-phosphate 3-phosphatidyltransferase synthesizes phosphatidylglycerophosphate (PGP). Sixth, phosphatidylglycerophosphatase and protein-tyrosine phosphatase dephosphorylates PGP to form phosphatidylglycerol (PG). Last, cardiolipin synthase catalyzes the synthesis of cardiolipin by transferring a phosphatidyl group from a second CDP-diacylglycerol to PG. It requires a divalent metal cation cofactor.